One subsystem of Path2Models BMID000000140341, a genome-scale metabolic model of Yersinia pestis biovar Microtus str. 91001: 24 reactions and 26 genes.
The model assigns no subsystems; reactions are grouped by the KEGG pathway of their KEGG reaction, so a group may be only a fragment of its pathway. Arrows are two-way because the pipeline did not curate directions.

1. D-fructose-1,6-bisphosphate D-glyceraldehyde-3-phosphate-lyase (glycerone-phosphate-forming), EC 4.1.2.13
   D-fructofuranose 1,6-bisphosphate(4-) <=> D-glyceraldehyde 3-phosphate + glycerone phosphate  (intracellular)
   Genes: YP_3323 or YP_3520

2. D-glyceraldehyde-3-phosphate aldose-ketose-isomerase, EC 5.3.1.1
   glycerone phosphate <=> D-glyceraldehyde 3-phosphate  (intracellular)
   Genes: YP_0089

3. D-Fructose 1-phosphate D-glyceraldehyde-3-phosphate-lyase, EC 4.1.2.13
   D-glyceraldehyde + glycerone phosphate <=> D-fructofuranose 1-phosphate(2-)  (intracellular)
   Genes: YP_3323 or YP_3520

4. Protein-N(pai)-phosphohistidine:sugar N(pai)-phosphotransferase, EC 2.7.1.69
   2 H(+) + Protein histidine + D-fructofuranose 1-phosphate(2-) <=> beta-D-fructofuranose + Protein N(pi)-phospho-L-histidine  (intracellular)
   Genes: YP_1292 or YP_1294

5. Protein-N(pai)-phosphohistidine:sugar N(pai)-phosphotransferase, EC 2.7.1.69
   2 H(+) + Protein histidine + D-sorbitol-6-phosphate <=> D-mannitol + Protein N(pi)-phospho-L-histidine  (intracellular)
   Genes: YP_3979

6. Protein-N(pai)-phosphohistidine:sugar N(pai)-phosphotransferase, EC 2.7.1.69
   2 H(+) + D-mannopyranose 6-phosphate(2-) + Protein histidine <=> D-mannopyranose + Protein N(pi)-phospho-L-histidine  (intracellular)
   Genes: YP_1634 or YP_1635 or YP_1636

7. ATP:D-mannose 6-phosphotransferase, EC 2.7.1.1, 2.7.1.7
   H(+) + D-mannopyranose 6-phosphate(2-) + ADP <=> D-mannopyranose + ATP  (intracellular)
   Genes: YP_1634 or YP_1635 or YP_1636

8. D-Mannitol:NAD+ 2-oxidoreductase, EC 1.1.1.11, 1.1.1.67
   H(+) + NADH(2-) + beta-D-fructofuranose <=> D-mannitol + NAD(+)  (intracellular)
   Genes: YP_2112

9. D-Glucitol:NAD+ 2-oxidoreductase, EC 1.1.1.12, 1.1.1.14, 1.1.1.15, 1.1.1.9
   H(+) + NADH(2-) + beta-D-fructofuranose <=> D-glucitol + NAD(+)  (intracellular)
   Genes: YP_2317

10. D-Mannitol-1-phosphate:NAD+ 5-oxidoreductase, EC 1.1.1.140, 1.1.1.17
   H(+) + NADH(2-) + beta-D-fructofuranose 6-phosphate(2-) <=> NAD(+) + D-sorbitol-6-phosphate  (intracellular)
   Genes: YP_3978

11. alpha-D-Glucose aldose-ketose-isomerase, EC 5.3.1.5
   alpha-D-glucose <=> beta-D-fructofuranose  (intracellular)
   Genes: YP_3400

12. D-Fructose 2-phosphate phosphatase, EC 3.1.3.-
   H2O + beta-D-fructofuranose 2-phosphate(2-) <=> beta-D-fructofuranose + phosphate  (intracellular)
   Genes: YP_2373

13. ATP:D-fructose 6-phosphotransferase, EC 2.7.1.1, 2.7.1.4
   H(+) + ADP + beta-D-fructofuranose 6-phosphate(2-) <=> beta-D-fructofuranose + ATP  (intracellular)
   Genes: YP_0724

14. ATP:D-fructose 1-phosphotransferase, EC 2.7.1.3
   H(+) + ADP + D-fructofuranose 1-phosphate(2-) <=> beta-D-fructofuranose + ATP  (intracellular)
   Genes: YP_1292 or YP_1294

15. ATP:D-fructose-1-phosphate 6-phosphotransferase, EC 2.7.1.56
   H(+) + D-fructofuranose 1,6-bisphosphate(4-) + ADP <=> ATP + D-fructofuranose 1-phosphate(2-)  (intracellular)
   Genes: YP_1293

16. L-Rhamnulose-1-phosphate lactaldehyde-lyase, EC 4.1.2.19
   (S)-lactaldehyde + glycerone phosphate <=> L-rhamnulose 1-phosphate(2-)  (intracellular)
   Genes: YP_0483

17. ATP:L-rhamnulose 1-phosphotransferase, EC 2.7.1.5
   H(+) + L-rhamnulose 1-phosphate(2-) + ADP <=> L-rhamnulose + ATP  (intracellular)
   Genes: YP_0485

18. L-Rhamnose ketol-isomerase, EC 5.3.1.14
   L-rhamnulose <=> L-rhamnopyranose  (intracellular)
   Genes: YP_0484

19. ATP:D-fructose-6-phosphate 1-phosphotransferase, EC 2.7.1.11
   H(+) + D-fructofuranose 1,6-bisphosphate(4-) + ADP <=> ATP + beta-D-fructofuranose 6-phosphate(2-)  (intracellular)
   Genes: YP_0080 or YP_0093 or YP_0563

20. D-Fructose-1,6-bisphosphate 1-phosphohydrolase, EC 3.1.3.11
   H2O + D-fructofuranose 1,6-bisphosphate(4-) <=> beta-D-fructofuranose 6-phosphate(2-) + phosphate  (intracellular)
   Genes: YP_0093 or YP_0563 or YP_0080

21. D-mannose-6-phosphate aldose-ketose-isomerase, EC 5.3.1.8
   beta-D-fructofuranose 6-phosphate(2-) <=> D-mannopyranose 6-phosphate(2-)  (intracellular)
   Genes: YP_2060

22. D-mannose 6-phosphate 1,6-phosphomutase, EC 5.4.2.8
   alpha-D-mannose 1-phosphate(2-) <=> D-mannopyranose 6-phosphate(2-)  (intracellular)
   Genes: YP_0829 or YP_2298

23. diphosphate:D-fructose-6-phosphate 1-phosphotransferase, EC 2.7.1.90
   H(+) + D-fructofuranose 1,6-bisphosphate(4-) + phosphate <=> diphosphate(3-) + beta-D-fructofuranose 6-phosphate(2-)  (intracellular)
   Genes: YP_0080 or YP_0093 or YP_0563

24. GDP-L-fucose:NADP+ 4-oxidoreductase (3,5-epimerizing), EC 1.1.1.271
   H(+) + GDP-4-dehydro-6-deoxy-alpha-D-mannose(2-) + NADPH <=> GDP-beta-L-fucose(2-) + NADP(+)  (intracellular)
   Genes: YP_0826

Subsystem: Fructose and mannose metabolism